One subsystem of . (ModelSEED/MicrobiomeNotebooks), a genome-scale metabolic model of Anaerobutyricum hallii DSM 3353: 11 reactions and 14 genes.
The model file names no subsystems; reactions are grouped by the subsystem or pathway that their identifiers have in BiGG, VMH, KEGG or MetaCyc, so a group may be only a fragment of its pathway.

reaction | equation | compartment | EC | gene rule | PMID
N-Acetyl-D-glucosamine-6-phosphate amidohydrolase | H2O + N-Acetyl-D-glucosamine 6-phosphate <=> Acetate + D-Glucosamine phosphate | cytosol | 3.5.1.25 | MPKEFC_04255 | -
D-glucosamine-6-phosphate aminohydrolase (ketol isomerizing) | H2O + D-Glucosamine phosphate => NH3 + D-fructose-6-phosphate | cytosol | 3.5.99.6 | MPKEFC_04240 | -
D-Glucosamine 1-phosphate 1,6-phosphomutase | D-Glucosamine1-phosphate <=> D-Glucosamine phosphate | cytosol | 5.4.2.10 | MPKEFC_01270 or MPKEFC_01275 or MPKEFC_01350 or MPKEFC_01465 or MPKEFC_12530 | -
ATP:N-acyl-D-mannosamine 6-phosphotransferase | ATP + N-Acetyl-D-mannosamine => ADP + H+ + N-Acetylmannosamine 6-phosphate | cytosol | 2.7.1.60 | MPKEFC_04310 | -
N-Acetyl-D-glucosamine 6-phosphate 2-epimerase | N-Acetyl-D-glucosamine 6-phosphate <=> N-Acetylmannosamine 6-phosphate | cytosol | 5.1.3.9 | MPKEFC_04245 | -
UDP-N-acetylmuramate:NADP+ oxidoreductase | NADP + UDP-MurNAc <=> NADPH + H+ + UDP-N-acetylglucosamine enolpyruvate | cytosol | 1.1.1.158, 1.3.1.98 | MPKEFC_08670 or MPKEFC_08670 | -
chitobiose N-acetylglucosaminohydrolase | H2O + Chitobiose => 2 N-Acetyl-D-glucosamine | cytosol | 3.2.1.52 | MPKEFC_00130 or MPKEFC_05640 | -
Acetyl-CoA:D-glucosamine-1-phosphate N-acetyltransferase | Acetyl-CoA + D-Glucosamine1-phosphate => CoA + H+ + N-Acetyl-D-glucosamine1-phosphate | cytosol | 2.3.1.157 | MPKEFC_05350 | -
UTP:N-acetyl-alpha-D-glucosamine-1-phosphate uridylyltransferase | UTP + N-Acetyl-D-glucosamine1-phosphate => PPi + UDP-N-acetylglucosamine | cytosol | 2.7.7.23 | MPKEFC_05350 | -
Phosphoenolpyruvate:UDP-N-acetyl-D-glucosamine 1-carboxyvinyl-transferase | UDP-N-acetylglucosamine + Phosphoenolpyruvate => Phosphate + UDP-N-acetylglucosamine enolpyruvate | cytosol | 2.5.1.7 | MPKEFC_08600 | -
UDP-N-acetyl-D-glucosamine 4-epimerase | UDP-N-acetylglucosamine => UDP-N-acetyl-D-galactosamine | cytosol | 5.1.3.2, 5.1.3.7 | - | -

Subsystem: Amino sugar and nucleotide sugar metabolism